Lactobacillus paracasei subsp. paracasei Lpp123 (Tjmoutinho/Lactobacillus): Glyoxylate and dicarboxylate metabolism
Organism: Lacticaseibacillus paracasei subsp. paracasei Lpp123
4 reactions and 8 genes.
The model file names no subsystems; reactions are grouped by the subsystem or pathway that their identifiers have in BiGG, VMH, KEGG or MetaCyc, so a group may be only a fragment of its pathway.

1. glycine synthase (rxn00908_c), EC 1.4.4.2, 1.8.1.4, 2.1.2.10
   NAD + Glycine + Tetrahydrofolate <=> NADH + CO2 + NH3 + 5-10-Methylenetetrahydrofolate  (cytosol)
   Genes: 1256201_._3_._peg_._2085

2. 4-hydroxy-2-oxoglutarate glyoxylate-lyase (pyruvate-forming) (rxn00328_c), EC 4.1.3.16, 4.1.3.42
   4-Hydroxy-2-oxoglutarate <=> Pyruvate + Glyoxalate  (cytosol)
   Genes: ((1256201_._3_._peg_._2425 or 1256201_._3_._peg_._477 or 1256201_._3_._peg_._478) and 1256201_._3_._peg_._2425) or 1256201_._3_._peg_._2425

3. hydroxypyruvate carboxy-lyase (glycolaldehyde-forming) (rxn01014_c), EC 4.1.1.40
   H+ + Hydroxypyruvate <=> CO2 + Glycolaldehyde  (cytosol)
   Genes: 1256201_._3_._peg_._2537 or 1256201_._3_._peg_._2538

4. glycolaldehyde:NAD+ oxidoreductase (rxn00979_c), EC 1.2.1.21
   H2O + NAD + Glycolaldehyde => NADH + 2 H+ + Glycolate  (cytosol)
   Genes: 1256201_._3_._peg_._349 or 1256201_._3_._peg_._350